Dioxin degradation - Mycobacterium tuberculosis F11
KEGG pathway mtf00621
Organism: Mycobacterium tuberculosis F11 (Prokaryotes > Bacteria > Actinomycetota > Mycobacterium)
Genes are placed on KEGG's reference pathway by orthology. The organism may not use every step.
Class: Metabolism > Xenobiotics biodegradation and metabolism

Reactions
* 2-Hydroxy-2,4-pentadienoate => 4-Hydroxy-2-oxopentanoate. 2-Hydroxy-2,4-pentadienoate + H2O <=> 4-Hydroxy-2-oxopentanoate (R02601, EC 4.2.1.80). Catalysed by 2-keto-4-pentenoate hydratase: TBFG_13569.
* 4-Hydroxy-2-oxopentanoate => Pyruvate + Acetaldehyde. Acetaldehyde + Pyruvate <=> 4-Hydroxy-2-oxopentanoate (R00750, EC 4.1.3.39). Catalysed by 4-hydroxy 2-oxovalerate aldolase: TBFG_13506, TBFG_13567.
* Acetaldehyde => Acetyl-CoA. Acetaldehyde + CoA + NAD+ <=> Acetyl-CoA + NADH + H+ (R00228, EC 1.2.1.10). Catalysed by acetaldehyde dehydrogenase: TBFG_13568.
